Lactobacillus johnsonii strain UMNLJ95 (Tjmoutinho/Lactobacillus): Drug metabolism - cytochrome P450
Organism: Lactobacillus johnsonii
3 reactions and 1 gene.
The model file names no subsystems; reactions are grouped by the subsystem or pathway that their identifiers have in BiGG, VMH, KEGG or MetaCyc, so a group may be only a fragment of its pathway.

1. 4-hydroxy-5-phenyltetrahydro-1,3-oxazin-2-one:NAD+ oxidoreductase (rxn11838_c), EC 1.1.1.1
   NAD + 4-Hydroxy-5-phenyltetrahydro-1,3-oxazin-2-one <=> NADH + H+ + 5-Phenyl-1,3-oxazinane-2,4-dione  (cytosol)
   Genes: 33959_._340_._peg_._1742

2. alcophosphamide:NAD+ oxidoreductase (rxn11809_c), EC 1.1.1.1
   NADH + H+ + Aldophosphamide <=> NAD + Alcophosphamide  (cytosol)
   Genes: 33959_._340_._peg_._1742

3. 2-phenyl-1,3-propanediol monocarbamate:NAD+ oxidoreductase (rxn11834_c), EC 1.1.1.1
   NAD + 2-Phenyl-1,3-propanediol monocarbamate <=> NADH + H+ + 3-Carbamoyl-2-phenylpropionaldehyde  (cytosol)
   Genes: 33959_._340_._peg_._1742